# Sulfur cycle - Ewingella americana
KEGG pathway eame01320
Organism: Ewingella americana (Prokaryotes > Bacteria > Enterobacteria > Ewingella)
Derived from the reference map by orthology, which does not show that the pathway is active here.
Only part of this genome's gene assignments is listed here.
Class: Pathway map

Assimilatory sulfate reduction, sulfate => H2S (module M00176, partly present):
1. Sulfate => Adenylyl sulfate. ATP + Sulfate <=> Diphosphate + Adenylyl sulfate (R00529, EC 2.7.7.4). Catalysed by sulfate adenylyltransferase subunit 1: cysN (GXP68_16990); sulfate adenylyltransferase subunit 2: cysD (GXP68_16995).
2. Adenylyl sulfate => 3'-Phosphoadenylyl sulfate. ATP + Adenylyl sulfate <=> ADP + 3'-Phosphoadenylyl sulfate (R00509, EC 2.7.1.25). Catalysed by adenylylsulfate kinase: cysC (GXP68_16985).
3. 3'-Phosphoadenylyl sulfate => Sulfite. Thioredoxin + 3'-Phosphoadenylyl sulfate <=> Thioredoxin disulfide + Sulfite + Adenosine 3',5'-bisphosphate (R02021, EC 1.8.4.8). Catalysed by phosphoadenosine phosphosulfate reductase: GXP68_17010.
4. Sulfite => Hydrogen sulfide. Hydrogen sulfide + 3 NADP+ + 3 H2O <=> Sulfite + 3 NADPH + 3 H+ (R00858, EC 1.8.1.2). Catalysed by sulfite reductase (NADPH) hemoprotein beta-component: cysI (GXP68_17015).

Further reactions:
- Hydrogen sulfide => L-Cysteine. O-Acetyl-L-serine + Hydrogen sulfide <=> L-Cysteine + Acetate (R00897, EC 2.5.1.47). Catalysed by cysteine synthase: GXP68_04620, cysK (GXP68_05820).

Modules complete in this genome:
- Cysteine biosynthesis, serine => cysteine (M00021)
